One subsystem of bin_019 (David-Lee86/min-com-choc), a genome-scale metabolic model of an organism or community that the file does not name: 7 reactions and 2 genes.

reaction | equation | compartment | EC | gene rule | PMID
RXN-22553 | a LolA-lipoprotein complex => an N-acyl-(S-diacyl-sn-glyceryl)-L-cysteinyl-[lipoprotein] + a LolA lipoprotein chaperone | cytosol | - | - | -
release of prolipoprotein | an N-acyl-(S-diacyl-sn-glyceryl)-L-cysteinyl-[lipoprotein] [cytosol] + a LolA lipoprotein chaperone [extracellular] + ATP [cytosol] + H2O [cytosol] => a LolA-lipoprotein complex [extracellular] + ADP [cytosol] + phosphate [cytosol] + H+ [cytosol] | several | - | - | -
phosphatidylglycerol-prolipoprotein diacylglyceryl transferase | a [prolipoprotein]-L-cysteine + a phosphatidylglycerol => a [prolipoprotein]-S-1,2-diacyl-sn-glyceryl-L-cysteine + sn-glycerol 1-phosphate + H+ | cytosol | - | bin_019_contig8_64848_65729_- | -
RXN-17362 | a [prolipoprotein]-S-1,2-diacyl-sn-glyceryl-L-cysteine + H2O => an (S-diacyl-sn-glyceryl)-L-cysteinyl-[apolipoprotein] + a lipoprotein signal peptide | cytosol | - | bin_019_contig16_121156_121659_+ | -
RXN-17363 | an (S-diacyl-sn-glyceryl)-L-cysteinyl-[apolipoprotein] + a phosphoglyceride => an N-acyl-(S-diacyl-sn-glyceryl)-L-cysteinyl-[lipoprotein] + a 1-lysophospholipid + H+ | cytosol | - | - | -
RXN0-3201 | a lipoprotein signal peptide + H2O => a peptide | cytosol | - | - | -
RXN-22554 | a [prolipoprotein]-L-cysteine => a [prolipoprotein]-L-cysteine | cytosol | - | - | -

Genes: bin_019_contig8_64848_65729_-, bin_019_contig16_121156_121659_+

Subsystem: lipoprotein posttranslational modification